KBase model GCF_000632985.1: Amino sugar and nucleotide sugar metabolism
Organism: Neorickettsia helminthoeca str. Oregon
5 reactions and 4 genes.
The model file names no subsystems; reactions are grouped by the subsystem or pathway that their identifiers have in BiGG, VMH, KEGG or MetaCyc, so a group may be only a fragment of its pathway.

reaction | equation | compartment | EC | gene rule | PMID
rxn02285_c0: UDP-N-acetylmuramate:NADP+ oxidoreductase | NADP + UDP-MurNAc <-> NADPH + H+ + UDP-N-acetylglucosamine enolpyruvate | cytosol | 1.1.1.158, 1.3.1.98 | NHE_RS02520 | -
rxn00461_c0: Phosphoenolpyruvate:UDP-N-acetyl-D-glucosamine 1-carboxyvinyl-transferase | UDP-N-acetylglucosamine + Phosphoenolpyruvate <-> Phosphate + UDP-N-acetylglucosamine enolpyruvate | cytosol | 2.5.1.7 | NHE_RS04135 | -
rxn03638_c0: Acetyl-CoA:D-glucosamine-1-phosphate N-acetyltransferase | Acetyl-CoA + D-Glucosamine1-phosphate -> CoA + H+ + N-Acetyl-D-glucosamine1-phosphate | cytosol | 2.3.1.157 | NHE_RS00710 | -
rxn00293_c0: UTP:N-acetyl-alpha-D-glucosamine-1-phosphate uridylyltransferase | UTP + N-Acetyl-D-glucosamine1-phosphate <-> PPi + UDP-N-acetylglucosamine | cytosol | 2.7.7.23 | NHE_RS00710 | -
rxn01485_c0: D-Glucosamine 1-phosphate 1,6-phosphomutase | D-Glucosamine1-phosphate <-> D-Glucosamine phosphate | cytosol | 5.4.2.10 | NHE_RS03095 | -

Genes: NHE_RS02520, NHE_RS04135, NHE_RS00710, NHE_RS03095